A KEGG organism pathway
Organism: Veillonella dispar (Prokaryotes > Bacteria > other Bacillota > Veillonella)
The steps and any description are KEGG's general ones. This genome's genes are matched to them by orthology.

[Reaction sequence 1]
(1) Pyruvate => (S)-2-Acetolactate. (S)-2-Acetolactate + CO2 <=> 2 Pyruvate (R00226, EC 2.2.1.6). Catalysed by acetolactate synthase I/II/III large subunit: ilvB_1 (NCTC11831_00508), ilvB_2 (NCTC11831_01546); acetolactate synthase I/III small subunit: ilvH_1 (NCTC11831_00509), ilvH_2 (NCTC11831_01545).
(2) (S)-2-Acetolactate <=> 3-Hydroxy-3-methyl-2-oxobutanoic acid (R05071, EC 1.1.1.86). Catalysed by ketol-acid reductoisomerase: ilvC (NCTC11831_01543).
(3) 3-Hydroxy-3-methyl-2-oxobutanoic acid => (R)-2,3-Dihydroxy-3-methylbutanoate. (R)-2,3-Dihydroxy-3-methylbutanoate + NADP+ <=> 3-Hydroxy-3-methyl-2-oxobutanoic acid + NADPH + H+ (R04440, EC 1.1.1.86). Catalysed by ketol-acid reductoisomerase: ilvC.
- Alternative to steps 2-3: (S)-2-Acetolactate => (R)-2,3-Dihydroxy-3-methylbutanoate. (R)-2,3-Dihydroxy-3-methylbutanoate + NADP+ <=> (S)-2-Acetolactate + NADPH + H+ (R04439, EC 1.1.1.86). Catalysed by ketol-acid reductoisomerase: ilvC.
(4) (R)-2,3-Dihydroxy-3-methylbutanoate => 3-Methyl-2-oxobutanoic acid. (R)-2,3-Dihydroxy-3-methylbutanoate <=> 3-Methyl-2-oxobutanoic acid + H2O (R04441, EC 4.2.1.9). Catalysed by dihydroxy-acid dehydratase: ilvD (NCTC11831_01548).
(5) 3-Methyl-2-oxobutanoic acid <=> L-Valine. L-Valine + 2-Oxoglutarate <=> 3-Methyl-2-oxobutanoic acid + L-Glutamate (R01214, EC 2.6.1.42). Catalysed by branched-chain amino acid aminotransferase: ilvE (NCTC11831_01203).
(6) New starting compound: 2-Oxobutanoate => (S)-2-Aceto-2-hydroxybutanoate. Pyruvate + 2-Oxobutanoate <=> (S)-2-Aceto-2-hydroxybutanoate + CO2 (R08648, EC 2.2.1.6). Catalysed by acetolactate synthase I/II/III large subunit: ilvB_1, ilvB_2; acetolactate synthase I/III small subunit: ilvH_1, ilvH_2.
(7) (S)-2-Aceto-2-hydroxybutanoate <=> (R)-3-Hydroxy-3-methyl-2-oxopentanoate (R05069, EC 1.1.1.86). Catalysed by ketol-acid reductoisomerase: ilvC.
(8) (R)-3-Hydroxy-3-methyl-2-oxopentanoate => (R)-2,3-Dihydroxy-3-methylpentanoate. (R)-2,3-Dihydroxy-3-methylpentanoate + NADP+ <=> (R)-3-Hydroxy-3-methyl-2-oxopentanoate + NADPH + H+ (R05068, EC 1.1.1.86). Catalysed by ketol-acid reductoisomerase: ilvC.
(9) (R)-2,3-Dihydroxy-3-methylpentanoate => (S)-3-Methyl-2-oxopentanoic acid. (R)-2,3-Dihydroxy-3-methylpentanoate <=> (S)-3-Methyl-2-oxopentanoic acid + H2O (R05070, EC 4.2.1.9). Catalysed by dihydroxy-acid dehydratase: ilvD.
(10) (S)-3-Methyl-2-oxopentanoic acid <=> L-Isoleucine. L-Isoleucine + 2-Oxoglutarate <=> (S)-3-Methyl-2-oxopentanoic acid + L-Glutamate (R02199, EC 2.6.1.42). Catalysed by branched-chain amino acid aminotransferase: ilvE.

[Reaction sequence 2]
(1) 3-Methyl-2-oxobutanoic acid + Acetyl-CoA => alpha-Isopropylmalate. alpha-Isopropylmalate + CoA <=> Acetyl-CoA + 3-Methyl-2-oxobutanoic acid + H2O (R01213, EC 2.3.3.13). Catalysed by 2-isopropylmalate synthase: leuA (NCTC11831_00084).
(2) alpha-Isopropylmalate => (2R,3S)-3-Isopropylmalate. alpha-Isopropylmalate <=> 2-Isopropylmaleate + H2O (R03968, EC 4.2.1.33). Catalysed by 3-isopropylmalate/(R)-2-methylmalate dehydratase large subunit: dmdA (NCTC11831_00085); 3-isopropylmalate/(R)-2-methylmalate dehydratase small subunit: DmdB (NCTC11831_00086). Then: (2R,3S)-3-Isopropylmalate <=> 2-Isopropylmaleate + H2O (R04001, EC 4.2.1.33). Catalysed by 3-isopropylmalate/(R)-2-methylmalate dehydratase large subunit: dmdA; 3-isopropylmalate/(R)-2-methylmalate dehydratase small subunit: DmdB.
(3) (2R,3S)-3-Isopropylmalate => 4-Methyl-2-oxopentanoate. (2R,3S)-3-Isopropylmalate + NAD+ <=> (2S)-2-Isopropyl-3-oxosuccinate + NADH + H+ (R04426, EC 1.1.1.85). Catalysed by 3-isopropylmalate dehydrogenase: leuB (NCTC11831_00087). Then: 4-Methyl-2-oxopentanoate + CO2 <=> (2S)-2-Isopropyl-3-oxosuccinate (R01652). Non-enzymatic.

[Reaction sequence 3 (genes listed for only part of it)]
(1) L-Glutamate => N-Acetyl-L-glutamate. Reaction R00259. No gene is listed for this step.
(2) N-Acetyl-L-glutamate => N-Acetyl-L-glutamate 5-phosphate. ATP + N-Acetyl-L-glutamate <=> ADP + N-Acetyl-L-glutamate 5-phosphate (R02649, EC 2.7.2.8). Catalysed by acetylglutamate kinase: argB (NCTC11831_00516).
(3) N-Acetyl-L-glutamate 5-phosphate => N-Acetyl-L-glutamate 5-semialdehyde. N-Acetyl-L-glutamate 5-semialdehyde + Orthophosphate + NADP+ <=> N-Acetyl-L-glutamate 5-phosphate + NADPH + H+ (R03443, EC 1.2.1.38). Catalysed by N-acetyl-gamma-glutamyl-phosphate reductase: argC (NCTC11831_00515).
(4) N-Acetyl-L-glutamate 5-semialdehyde => N-Acetylornithine. N-Acetylornithine + 2-Oxoglutarate <=> N-Acetyl-L-glutamate 5-semialdehyde + L-Glutamate (R02283, EC 2.6.1.11). Catalysed by acetylornithine/N-succinyldiaminopimelate aminotransferase: argD (NCTC11831_00517).
(5) N-Acetylornithine => L-Ornithine. Reaction R00669 or R02282. No gene is listed for this step.

[Reaction sequence 4 (genes listed for only part of it)]
(1) Pyruvate => (R)-2-Methylmalate. Reaction R07399. No gene is listed for this step.
(2) (R)-2-Methylmalate => 2-Methylmaleate. (R)-2-Methylmalate <=> 2-Methylmaleate + H2O (R03896, EC 4.2.1.35). Catalysed by 3-isopropylmalate/(R)-2-methylmalate dehydratase large subunit: dmdA; 3-isopropylmalate/(R)-2-methylmalate dehydratase small subunit: DmdB.
(3) 2-Methylmaleate => D-erythro-3-Methylmalate. 2-Methylmaleate + H2O <=> D-erythro-3-Methylmalate (R03898, EC 4.2.1.35). Catalysed by 3-isopropylmalate/(R)-2-methylmalate dehydratase large subunit: dmdA; 3-isopropylmalate/(R)-2-methylmalate dehydratase small subunit: DmdB.
(4) D-erythro-3-Methylmalate => 2-Oxobutanoate. 2-Oxobutanoate + CO2 + NADH + H+ <=> D-erythro-3-Methylmalate + NAD+ (R00994, EC 1.1.1.85). Catalysed by 3-isopropylmalate dehydrogenase: leuB.

[Further reactions]
- L-Aspartate => 4-Phospho-L-aspartate. ATP + L-Aspartate <=> ADP + 4-Phospho-L-aspartate (R00480, EC 2.7.2.4). Catalysed by aspartate kinase: lysC (NCTC11831_00765).
- 4-Phospho-L-aspartate => L-Aspartate 4-semialdehyde. L-Aspartate 4-semialdehyde + Orthophosphate + NADP+ <=> 4-Phospho-L-aspartate + NADPH + H+ (R02291, EC 1.2.1.11). Catalysed by aspartate-semialdehyde dehydrogenase: asd (NCTC11831_01016).
- Links 2-Oxoglutarate + L-Phenylalanine and L-Glutamate + Phenylpyruvate. L-Phenylalanine + 2-Oxoglutarate <=> Phenylpyruvate + L-Glutamate (R00694, EC 2.6.1.1). Catalysed by aspartate aminotransferase: aspC_1 (NCTC11831_00056).
- Links 2-Oxoglutarate + L-Tyrosine and L-Glutamate + 3-(4-Hydroxyphenyl)pyruvate. L-Tyrosine + 2-Oxoglutarate <=> 3-(4-Hydroxyphenyl)pyruvate + L-Glutamate (R00734, EC 2.6.1.1). Catalysed by aspartate aminotransferase: aspC_1.
- 2-Oxoglutarate => Succinyl-CoA. 2 Reduced ferredoxin + Succinyl-CoA + CO2 + 2 H+ <=> 2 Oxidized ferredoxin + 2-Oxoglutarate + CoA (R01197, EC 1.2.7.11, 1.2.7.3). Catalysed by 2-oxoglutarate/2-oxoacid ferredoxin oxidoreductase subunit alpha: porA_2 (NCTC11831_01579); 2-oxoglutarate/2-oxoacid ferredoxin oxidoreductase subunit beta: porB (NCTC11831_01578).
- 2-Oxoadipate <=> L-2-Aminoadipate. L-2-Aminoadipate + 2-Oxoglutarate <=> 2-Oxoadipate + L-Glutamate (R01939, EC 2.6.1.39). Catalysed by 2-aminoadipate transaminase: lysN (NCTC11831_01200).
- Pyruvate => Acetyl-CoA. 2 Reduced ferredoxin + Acetyl-CoA + CO2 + 2 H+ <=> 2 Oxidized ferredoxin + Pyruvate + CoA (R01196, EC 1.2.7.1, 1.2.7.11). Catalysed by 2-oxoglutarate/2-oxoacid ferredoxin oxidoreductase subunit alpha: porA_2; 2-oxoglutarate/2-oxoacid ferredoxin oxidoreductase subunit beta: porB; pyruvate-ferredoxin/flavodoxin oxidoreductase: porA_1 (NCTC11831_01501).
- Pyruvate => Acetyl-CoA. Pyruvate + CoA + Oxidized flavodoxin <=> Acetyl-CoA + CO2 + Reduced flavodoxin (R10866, EC 1.2.8.1). Catalysed by pyruvate-ferredoxin/flavodoxin oxidoreductase: porA_1.
- 2-Oxobutanoate <=> (S)-2-Aminobutanoate. (S)-2-Aminobutanoate + 2-Oxoglutarate <=> 2-Oxobutanoate + L-Glutamate (R10991, EC 2.6.1.42). Catalysed by branched-chain amino acid aminotransferase: ilvE.
- Oxaloacetate <=> L-Aspartate. L-Aspartate + 2-Oxoglutarate <=> Oxaloacetate + L-Glutamate (R00355, EC 2.6.1.1). Catalysed by aspartate aminotransferase: aspC_1.
- alpha-Isopropylmalate => (2R,3S)-3-Isopropylmalate. (2R,3S)-3-Isopropylmalate <=> alpha-Isopropylmalate (R10170, EC 4.2.1.33). Catalysed by 3-isopropylmalate/(R)-2-methylmalate dehydratase large subunit: dmdA; 3-isopropylmalate/(R)-2-methylmalate dehydratase small subunit: DmdB.
- (2R,3S)-3-Isopropylmalate => 4-Methyl-2-oxopentanoate. (2R,3S)-3-Isopropylmalate + NAD+ <=> 4-Methyl-2-oxopentanoate + CO2 + NADH + H+ (R10052, EC 1.1.1.85). Catalysed by 3-isopropylmalate dehydrogenase: leuB.
- 4-Methyl-2-oxopentanoate <=> L-Leucine. L-Leucine + 2-Oxoglutarate <=> 4-Methyl-2-oxopentanoate + L-Glutamate (R01090, EC 2.6.1.42). Catalysed by branched-chain amino acid aminotransferase: ilvE.
- L-Alanine <=> Pyruvate. L-Alanine + Glyoxylate <=> Pyruvate + Glycine (R00369, EC 2.6.1.-). Catalysed by 2-aminoadipate transaminase: lysN.
- 2-(2'-Methylthio)ethylmalic acid <=> 3-(2'-Methylthio)ethylmalic acid (R08620, EC 4.2.1.170). Catalysed by 3-isopropylmalate/(R)-2-methylmalate dehydratase large subunit: dmdA.
- Links 2-Oxo-5-methylthiopentanoic acid and Homomethionine. 2-Oxo-5-methylthiopentanoic acid + L-Amino acid <=> Homomethionine + 2-Oxo acid (R08622, EC 2.6.1.-). Catalysed by branched-chain amino acid aminotransferase: ilvE.
- 2-(3'-Methylthio)propylmalic acid <=> 3-(3'-Methylthio)propylmalic acid (R08624, EC 4.2.1.170). Catalysed by 3-isopropylmalate/(R)-2-methylmalate dehydratase large subunit: dmdA.
- Links 2-Oxo-6-methylthiohexanoic acid and Dihomomethionine. 2-Oxo-6-methylthiohexanoic acid + L-Amino acid <=> Dihomomethionine + 2-Oxo acid (R08626, EC 2.6.1.-). Catalysed by branched-chain amino acid aminotransferase: ilvE.
- 2-(4'-Methylthio)butylmalic acid <=> 3-(4'-Methylthio)butylmalic acid (R08628, EC 4.2.1.170). Catalysed by 3-isopropylmalate/(R)-2-methylmalate dehydratase large subunit: dmdA.
- 2-(5'-Methylthio)pentylmalic acid <=> 3-(5'-Methylthio)pentylmalic acid (R08634, EC 4.2.1.170). Catalysed by 3-isopropylmalate/(R)-2-methylmalate dehydratase large subunit: dmdA.
- 2-(6'-Methylthio)hexylmalic acid <=> 3-(6'-Methylthio)hexylmalic acid (R08641, EC 4.2.1.170). Catalysed by 3-isopropylmalate/(R)-2-methylmalate dehydratase large subunit: dmdA.
- 2-(7'-Methylthio)heptylmalic acid <=> 3-(7'-Methylthio)heptylmalic acid (R08645, EC 4.2.1.170). Catalysed by 3-isopropylmalate/(R)-2-methylmalate dehydratase large subunit: dmdA.

Name of this pathway: 2-Oxocarboxylic acid metabolism - Veillonella dispar
KEGG pathway vdn01210
Class: Pathway map

[Modules complete in this genome]
- Valine/isoleucine biosynthesis, pyruvate => valine / 2-oxobutanoate => isoleucine (M00019)
- Leucine biosynthesis, 2-oxoisovalerate => 2-oxoisocaproate (M00432)
- Pyruvate oxidation, pyruvate => acetyl-CoA (M00307)
